A KEGG organism pathway
Organism: Enterobacter cloacae GGT036 (Prokaryotes > Bacteria > Enterobacteria > Enterobacter)
Derived from the reference map by orthology, which does not show that the pathway is active here.

Interactions and regulation (reference wiring, genes placed by orthology):
* C18G peptide activates EC036_16870 [phoQ].
* EC036_16870 [phoQ] activates EC036_16880 [phoP].
* EC036_16880 [phoP] induces expression of EC036_42130 [arnB], EC036_42120 [arnC], EC036_42110 [arnA], EC036_42100 [arnD], EC036_42090 [arnT], EC036_42080 [arnE] and EC036_42070 [arnF].
* EC036_39420 [basS] activates EC036_39410 [basR].
* EC036_39410 [basR] induces expression of EC036_42130 [arnB], EC036_42120 [arnC], EC036_42110 [arnA], EC036_42100 [arnD], EC036_42090 [arnT], EC036_42080 [arnE], EC036_42070 [arnF] and EC036_18560 [eptA].
* EC036_23500 [sapA] binds EC036_23510 [sapB].
* EC036_24060 [sapD] binds EC036_23510 [sapB].
* EC036_24070 [sapF] binds EC036_24050 [sapC].
* EC036_08230 [cutF] activates EC036_43680 [cpxA].
* EC036_43680 [cpxA] activates EC036_43670 [cpxR].
* EC036_43670 [cpxR] induces expression of EC036_03920 [amiABC]/EC036_32160 [amiABC]/EC036_35610 [amiABC], EC036_16710 [ldtA_B_C_E], EC036_07920 [degP], EC036_44230 [dsbA], EC036_41090 [PPIA] and EC036_21360 [marA].
* EC036_21360 [marA] induces expression of EC036_00570 [acrA]/EC036_10390 [acrA]/EC036_11180 [acrA], EC036_00560 [acrB]/EC036_10380 [acrB]/EC036_11190 [acrB] and EC036_37580 [tolC].
* EC036_00570 [acrA]/EC036_10390 [acrA]/EC036_11180 [acrA] binds EC036_00560 [acrB]/EC036_10380 [acrB]/EC036_11190 [acrB].
* The complex of EC036_00570 [acrA]/EC036_10390 [acrA]/EC036_11180 [acrA] + EC036_00560 [acrB]/EC036_10380 [acrB]/EC036_11190 [acrB] binds EC036_37580 [tolC].
* EC036_08100 [lpxA] activates KDO2-lipid A.

Genes:
* EC036_16870: sensor protein PhoQ [K07637; EC 2.7.13.3]
* EC036_16880: PhoP family transcriptional regulator [K07660]
* EC036_02190: phosphoethanolamine transferase [K12975; EC 2.7.8.42]
* EC036_11890: phospholipid:lipid
* EC036_38500: lipid
* EC036_42130: UDP-4-amino-4-deoxy-L-arabinose-oxoglutarate aminotransferase [K07806; EC 2.6.1.87]
* EC036_42120: UDP phosphate 4-deoxy-4-formamido-L-arabinose transferase [K10012; EC 2.4.2.53]
* EC036_42110: UDP-glucuronic acid decarboxylase/UDP-4-amino-4-deoxy-L-arabinose formyltransferase [K10011; EC 2.1.2.13, 1.1.1.305]
* EC036_42100: 4-deoxy-4-formamido-L-arabinose-phospho-UDP deformylase [K13014; EC 3.5.1.-]
* EC036_42090: UDP phosphate-alpha-4-amino-4-deoxy-L-arabinose arabinosyl transferase [K07264; EC 2.4.2.43]
* EC036_42080: 4-amino-4-deoxy-L-arabinose-phospho-UDP flippase subunit E [K12962]
* EC036_42070: 4-amino-4-deoxy-L-arabinose-phospho-UDP flippase subunit F [K12963]
* EC036_39420: sensor protein BasS/PmrB [K07643; EC 2.7.13.3]
* EC036_39410: XRE family transcriptional regulator [K07771]
* EC036_18560: metal dependent hydrolase [K03760; EC 2.7.8.43]
* EC036_23500: peptide ABC transporter permease [K19226]
* EC036_23510: peptide ABC transporter permease [K19227]
* EC036_24050: peptide ABC transporter permease [K19228]
* EC036_24060: peptide ABC transporter ATP-binding protein [K19229]
* EC036_24070: peptide ABC transporter ATP-binding protein [K19230]
* EC036_08230: lipoprotein involved with copper homeostasis and adhesion [K06079]
* EC036_43680: histidine kinase [K07640; EC 2.7.13.3]
* EC036_43670: transcriptional regulator [K07662]
* EC036_03920: N-acetylmuramoyl-L-alanine amidase [K01448; EC 3.5.1.28]
* EC036_32160: N-acetylmuramoyl-L-alanine amidase [K01448; EC 3.5.1.28]
* EC036_35610: N-acetylmuramoyl-L-alanine amidase [K01448; EC 3.5.1.28]
* EC036_16710: peptigoglycan-binding protein LysM [K19236]
* EC036_07920: serine endoprotease [K04771; EC 3.4.21.107]
* EC036_44230: thiol-disulfide isomerase [K03673; EC 1.8.4.15]
* EC036_41090: peptidyl-prolyl cis-trans isomerase [K03767; EC 5.2.1.8]
* EC036_21360: transcriptional regulator [K13632]
* EC036_00570: acriflavine resistance protein E [K03585]
* EC036_10390: multidrug transporter [K03585]
* EC036_11180: RND transporter MFP subunit [K03585]
* EC036_00560: multidrug transporter [K18138]
* EC036_10380: multidrug transporter [K18138]
* EC036_11190: multidrug RND transporter [K18138]
* EC036_37580: outer membrane channel protein [K12340]
* EC036_08100: UDP-N-acetylglucosamine acyltransferase [K00677; EC 2.3.1.129]

This pathway is Cationic antimicrobial peptide (CAMP) resistance - Enterobacter cloacae GGT036.
KEGG pathway eclg01503
Class: Human Diseases > Drug resistance: antimicrobial
